One subsystem of AGORA2 Escherichia coli KTE45, a genome-scale metabolic model of Escherichia coli KTE45, version 2.01: 29 reactions and 32 genes.

1. 4-amino-4-deoxychorismate synthase, EC 2.6.1.85
   chorismate + L-glutamine => 4-amino-4-deoxychorismate + L-glutamate  (cytosol)
   Genes: 1169362.3.2409_22.peg or 1169362.3.4083_21.peg

2. 4-aminobenzoate synthase, EC 4.1.3.38
   4-amino-4-deoxychorismate => 4-Aminobenzoate + proton + Pyruvate  (cytosol)
   Genes: 1169362.3.1728.peg

3. dihydropteroate synthase, EC 2.5.1.15
   2-Amino-4-hydroxy-6-hydroxymethyl-7,8-dihydropteridine + 4-Aminobenzoate => Dihydropteroate + Water  (cytosol)
   Genes: (WGK_RS04070 or WP_000764750.1) or WP_000445244.1

4. dihydrofolate synthase, EC 6.3.2.12
   ATP + Dihydropteroate + L-glutamate => ADP + 7,8-Dihydrofolate + proton + hydrogenphosphate  (cytosol)
   Genes: 1169362.3.2981_11_19.peg

5. dihydrofolate reductase, EC 1.5.1.3
   7,8-Dihydrofolate + Nicotinamide adenine dinucleotide phosphate <=> Folate + Nicotinamide adenine dinucleotide phosphate - reduced  (cytosol)
   Genes: WGK_RS12245 or (WGK_RS19690 or WP_000624375.1)

6. Dihydrofolate Reductase, EC 1.5.1.3
   7,8-Dihydrofolate + proton + Nicotinamide adenine dinucleotide phosphate - reduced <=> Nicotinamide adenine dinucleotide phosphate + 5,6,7,8-Tetrahydrofolate  (cytosol)
   Genes: 1169362.3.632_12.peg

7. 5-Formyltetrahydrofolate:L-glutamate N-formiminotransferase
   5-formyltetrahydrofolate(2-) + L-glutamate <=> proton + N-Formyl-L-glutamate + 5,6,7,8-Tetrahydrofolate  (cytosol)
   Genes: WP_000004424.1 or WGK_RS03560

8. TetrahydrofolateL-glutamate gamma-ligase (ADP-forming), EC 6.3.2.17
   ATP + L-glutamate + 5,6,7,8-Tetrahydrofolate => ADP + proton + hydrogenphosphate + Tetrahydrofolyl-[Glu](2)  (cytosol)
   Genes: 1169362.3.2981_11_19.peg

9. Glutamate formiminotransferase (EC 2.1.2.5) @ Glutamate formyltransferase
   5-Formiminotetrahydrofolate + L-glutamate <=> N-Formimidoyl-L-glutamate + proton + 5,6,7,8-Tetrahydrofolate  (cytosol)
   Genes: WGK_RS03560 or WP_000004424.1

10. Glycine Cleavage System, EC 2.1.2.10
   Glycine + Nicotinamide adenine dinucleotide + 5,6,7,8-Tetrahydrofolate => Carbon dioxide + 5,10-Methylenetetrahydrofolate + Nicotinamide adenine dinucleotide - reduced + Ammonium  (cytosol)
   Genes: WGK_RS07815 or WP_001028625.1

11. methylenetetrahydrofolate reductase NADPH2, EC 1.5.1.20
   5-Methyltetrahydrofolate + Nicotinamide adenine dinucleotide phosphate <=> 2 proton + 5,10-Methylenetetrahydrofolate + Nicotinamide adenine dinucleotide phosphate - reduced  (cytosol)
   Genes: WGK_RS00155 or WP_000007515.1

12. Methylenetetrahydrofolate Dehydrogenase (NADP), EC 1.5.1.5
   5,10-Methylenetetrahydrofolate + Nicotinamide adenine dinucleotide phosphate <=> 5,10-Methenyltetrahydrofolate + Nicotinamide adenine dinucleotide phosphate - reduced  (cytosol)
   Genes: WGK_RS17385 and WGK_RS17385

13. aminomethyltransferase
   5-formyltetrahydrofolate(2-) + proton <=> Water + 5,10-Methenyltetrahydrofolate  (cytosol)
   Genes: WGK_RS07815 or WP_001028625.1

14. Methenyltetrahydrofolate Cyclohydrolase, EC 3.5.4.9
   Water + 5,10-Methenyltetrahydrofolate <=> 10-Formyltetrahydrofolate + proton  (cytosol)
   Genes: WGK_RS17385 and WGK_RS17385

15. Folylpolyglutamate Synthetase (10Fthf), EC 6.3.2.17
   10-Formyltetrahydrofolate + ATP + 4 L-glutamate => 10-formyltetrahydrofolate-[Glu](5) + ADP + 3 Water + proton + hydrogenphosphate  (cytosol)
   Genes: WGK_RS08530 and WGK_RS08530

16. formyltetrahydrofolate deformylase, EC 3.5.1.10
   10-Formyltetrahydrofolate + Water => Formate + proton + 5,6,7,8-Tetrahydrofolate  (cytosol)
   Genes: WP_000555849.1 or WGK_RS13540

17. rxn03005
   N2-Formyl-N1-(5-phospho-D-ribosyl)glycinamide + 2 proton + 5,6,7,8-Tetrahydrofolate <=> N1-(5-Phospho-D-ribosyl)glycinamide + Water + 5,10-Methenyltetrahydrofolate  (cytosol)
   Genes: WGK_RS07815 or WP_001028625.1

18. dihydropteroate synthase, EC 2.5.1.15
   2-Amino-4-hydroxy-6-hydroxymethyl-7,8-dihydropteridine diphosphate + 4-Aminobenzoate => Dihydropteroate + Diphosphate  (cytosol)
   Genes: 1169362.3.3905.peg

19. alkaline phosphatase (Dihydroneopterin), EC 3.1.3.1
   7,8-dihydroneopterin 3-triphosphate(4-) + 3 Water => Dihydroneopterin + 2 proton + 3 hydrogenphosphate  (cytosol)
   Genes: WP_001441897.1 or WGK_RS18105

20. dihydroneopterin aldolase, EC 4.1.2.25
   Dihydroneopterin => 2-Amino-4-hydroxy-6-hydroxymethyl-7,8-dihydropteridine + glycolaldehyde  (cytosol)
   Genes: 1169362.3.3795_7.peg

21. 2-amino-4-hydroxy-6-hydroxymethyldihydropteridine diphosphokinase, EC 2.7.6.3
   2-Amino-4-hydroxy-6-hydroxymethyl-7,8-dihydropteridine + ATP => 2-Amino-4-hydroxy-6-hydroxymethyl-7,8-dihydropteridine diphosphate + AMP + proton  (cytosol)
   Genes: 1169362.3.737.peg

22. Meso-diaminopimelate D-dehydrogenase, EC 1.4.1.16
   meso-2,6-Diaminoheptanedioate + Water + Nicotinamide adenine dinucleotide phosphate <=> proton + L-2-Amino-6-oxopimelate + Nicotinamide adenine dinucleotide phosphate - reduced + Ammonium  (cytosol)
   Genes: 1169362.3.3526.peg

23. Dihydroneopterin triphosphate pyrophosphatase, EC 3.6.1.-
   7,8-dihydroneopterin 3-triphosphate(4-) + Water => Dihydroneopterin monophosphate + proton + Diphosphate  (cytosol)

24. Dihydroneopterin monophosphate dephosphorylase, EC 3.6.1.-
   Dihydroneopterin monophosphate + Water => Dihydroneopterin + hydrogenphosphate  (cytosol)

25. 5-Formethyltetrahydrofolate Cyclo-Ligase, EC 6.3.3.2
   5-formyltetrahydrofolate(2-) + ATP => ADP + 5,10-Methenyltetrahydrofolate + hydrogenphosphate  (cytosol)
   Genes: WGK_RS05515 or WP_000192751.1

26. GTP 7, 8-8, 9-Dihydrolase, EC 3.5.4.16
   GTP + Water => Formamidopyrimidine nucleoside triphosphate  (cytosol)
   Genes: WGK_RS09320 or (WGK_RS01590 or WP_001065681.1)

27. Formamidopyrimidine Nucleoside Triphosphate 7, 8-8, 9-Dihydrolase, EC 3.5.4.16
   Formamidopyrimidine nucleoside triphosphate + Water => 2,5-Diaminopyrimidine nucleoside triphosphate + Formate + proton  (cytosol)
   Genes: WGK_RS09320 or (WP_001065681.1 or WGK_RS01590)

28. GTP 7, 8-8, 9-Dihydrolase, EC 3.5.4.16
   2,5-Diaminopyrimidine nucleoside triphosphate => 2,5-Diamino-6-(5-triphosphoryl-3,4-trihydroxy-2-oxopentyl)- amino-4-oxopyrimidine  (cytosol)
   Genes: WGK_RS09320 or (WGK_RS01590 or WP_001065681.1)

29. 2-Amino-4-Hydroxy-6- (Erythro-1, 2, 3-Trihydroxypropyl) Dihydropteridine Triphosphate 7, 8-8, 9-Dihydrolase, EC 3.5.4.16
   7,8-dihydroneopterin 3-triphosphate(4-) + Water => 2,5-Diamino-6-(5-triphosphoryl-3,4-trihydroxy-2-oxopentyl)- amino-4-oxopyrimidine  (cytosol)
   Genes: WGK_RS09320 or (WGK_RS01590 or WP_001065681.1)

Subsystem: Folate metabolism